# Glutathione Metabolism (SMP0452039)

Organism: Campylobacter jejuni subsp. jejuni ICDCCJ07004
Category: Metabolite Pathway / Metabolic
Propagated by homology from SMP0000853

## Description
The biosynthesis of glutathione starts with the introduction of L-glutamic acid through either a glutamate:sodium symporter, glutamate / aspartate : H+ symporter GltP or a glutamate / aspartate ABC transporter. Once in the cytoplasm, L-glutamice acid reacts with L-cysteine through an ATP glutamate-cysteine ligase resulting in gamma-glutamylcysteine. This compound reacts which Glycine through an ATP driven glutathione synthetase thus catabolizing Glutathione. This compound is metabolized through a spontaneous reaction with an oxidized glutaredoxin resulting in a reduced glutaredoxin and an oxidized glutathione. This compound is reduced by a NADPH glutathione reductase resulting in a glutathione. Glutathione can then be degraded into various different glutathione containing compounds by reacting with a napthalene or Bromobenzene-2,3-oxide through a glutathione S-transferase.